modelKMX_Hemoglobin (edkerk/pcSecYeastSpecies): Reactions with no subsystem (part 4 of 106)
Organism: an organism or community that the file does not name
17128 reactions and 738 genes.

658. Dolichyl-diphosphooligosaccharide:protein-L-asparagine oligopolysaccharidotransferase
   H+ + dolichyl diphosphate + glycoprotein with the oligosaccharide chain attached by N-glycosyl linkage to protein L-asparagine -> protein asparagine + dolichyl diphosphooligosaccharide  (cytoplasm)
   Genes: KLMA_20114

659. Dolichyl-diphosphooligosaccharide:protein-L-asparagine oligopolysaccharidotransferase
   protein asparagine + dolichyl diphosphooligosaccharide -> H+ + dolichyl diphosphate + glycoprotein with the oligosaccharide chain attached by N-glycosyl linkage to protein L-asparagine  (cytoplasm)
   Genes: KLMA_80229

660. Dolichyl-diphosphooligosaccharide:protein-L-asparagine oligopolysaccharidotransferase
   H+ + dolichyl diphosphate + glycoprotein with the oligosaccharide chain attached by N-glycosyl linkage to protein L-asparagine -> protein asparagine + dolichyl diphosphooligosaccharide  (cytoplasm)
   Genes: KLMA_80229

661. Dolichyl-diphosphooligosaccharide:protein-L-asparagine oligopolysaccharidotransferase
   protein asparagine + dolichyl diphosphooligosaccharide -> H+ + dolichyl diphosphate + glycoprotein with the oligosaccharide chain attached by N-glycosyl linkage to protein L-asparagine  (cytoplasm)
   Genes: KLMA_80204

662. Dolichyl-diphosphooligosaccharide:protein-L-asparagine oligopolysaccharidotransferase
   H+ + dolichyl diphosphate + glycoprotein with the oligosaccharide chain attached by N-glycosyl linkage to protein L-asparagine -> protein asparagine + dolichyl diphosphooligosaccharide  (cytoplasm)
   Genes: KLMA_80204

663. Dolichyl-diphosphooligosaccharide:protein-L-asparagine oligopolysaccharidotransferase
   protein asparagine + dolichyl diphosphooligosaccharide -> H+ + dolichyl diphosphate + glycoprotein with the oligosaccharide chain attached by N-glycosyl linkage to protein L-asparagine  (cytoplasm)
   Genes: KLMA_40592

664. Dolichyl-diphosphooligosaccharide:protein-L-asparagine oligopolysaccharidotransferase
   H+ + dolichyl diphosphate + glycoprotein with the oligosaccharide chain attached by N-glycosyl linkage to protein L-asparagine -> protein asparagine + dolichyl diphosphooligosaccharide  (cytoplasm)
   Genes: KLMA_40592

665. Dolichyl-diphosphooligosaccharide:protein-L-asparagine oligopolysaccharidotransferase
   protein asparagine + dolichyl diphosphooligosaccharide -> H+ + dolichyl diphosphate + glycoprotein with the oligosaccharide chain attached by N-glycosyl linkage to protein L-asparagine  (cytoplasm)
   Genes: KLMA_30378

666. Dolichyl-diphosphooligosaccharide:protein-L-asparagine oligopolysaccharidotransferase
   H+ + dolichyl diphosphate + glycoprotein with the oligosaccharide chain attached by N-glycosyl linkage to protein L-asparagine -> protein asparagine + dolichyl diphosphooligosaccharide  (cytoplasm)
   Genes: KLMA_30378

667. Dolichyl-diphosphooligosaccharide:protein-L-asparagine oligopolysaccharidotransferase
   protein asparagine + dolichyl diphosphooligosaccharide -> H+ + dolichyl diphosphate + glycoprotein with the oligosaccharide chain attached by N-glycosyl linkage to protein L-asparagine  (cytoplasm)
   Genes: KLMA_50390

668. Dolichyl-diphosphooligosaccharide:protein-L-asparagine oligopolysaccharidotransferase
   H+ + dolichyl diphosphate + glycoprotein with the oligosaccharide chain attached by N-glycosyl linkage to protein L-asparagine -> protein asparagine + dolichyl diphosphooligosaccharide  (cytoplasm)
   Genes: KLMA_50390

669. G10599[c]+G10618[c]<=>G00008[c]+G10622[c]
   G10622 + G00008 -> G10618 + G10599  (cytoplasm)
   Genes: KLMA_60055

670. G00009[c]+H2O[c]<=>D-glucose[c]+G00171[c]
   H2O + G00009 -> D-glucose + G00171  (cytoplasm)
   Genes: KLMA_20048

671. G00009[c]+H2O[c]<=>D-glucose[c]+G00171[c]
   D-glucose + G00171 -> H2O + G00009  (cytoplasm)
   Genes: KLMA_20048

672. G00010[c]+H2O[c]<=>D-glucose[c]+G00011[c]
   D-glucose + G00011 -> H2O + G00010  (cytoplasm)
   Genes: KLMA_20272

673. G00010[c]+H2O[c]<=>D-glucose[c]+G00011[c]
   H2O + G00010 -> D-glucose + G00011  (cytoplasm)
   Genes: KLMA_20272

674. ATP:D-glucose 6-phosphotransferase
   H+ + ATP + D-glucose -> ADP + D-glucose 6-phosphate  (cytoplasm)
   Genes: KLMA_10051

675. 1D-myo-inositol-3-phosphate lyase (isomerizing)
   D-glucose 6-phosphate -> 2 H+ + 1D-myo-inositol 3-phosphate  (cytoplasm)
   Genes: KLMA_50488

676. 1D-myo-inositol-3-phosphate lyase (isomerizing)
   2 H+ + 1D-myo-inositol 3-phosphate -> D-glucose 6-phosphate  (cytoplasm)
   Genes: KLMA_50488

677. alpha-D-glucose 1,6-phosphomutase
   D-glucose 6-phosphate -> 2 H+ + D-glucose 1-phosphate  (cytoplasm)
   Genes: KLMA_30099

678. alpha-D-Glucose 1-phosphate 1,6-phosphomutase
   D-glucose 1-phosphate -> alpha-D-glucose 6-phosphate  (cytoplasm)
   Genes: KLMA_80051

679. alpha-D-Glucose 6-phosphate ketol-isomerase
   alpha-D-glucose 6-phosphate -> beta-D-glucose 6-phosphate  (cytoplasm)
   Genes: KLMA_30562

680. alpha-D-Glucose 6-phosphate ketol-isomerase
   beta-D-glucose 6-phosphate -> alpha-D-glucose 6-phosphate  (cytoplasm)
   Genes: KLMA_30562

681. alpha-D-Glucose 6-phosphate ketol-isomerase
   alpha-D-glucose 6-phosphate -> beta-D-glucose 6-phosphate  (cytoplasm)
   Genes: KLMA_10763

682. alpha-D-Glucose 6-phosphate ketol-isomerase
   beta-D-glucose 6-phosphate -> alpha-D-glucose 6-phosphate  (cytoplasm)
   Genes: KLMA_10763

683. alpha-D-Glucose 6-phosphate ketol-isomerase
   alpha-D-glucose 6-phosphate -> beta-D-fructose 6-phosphate  (cytoplasm)
   Genes: KLMA_10763

684. alpha-D-Glucose 6-phosphate ketol-isomerase
   beta-D-fructose 6-phosphate -> alpha-D-glucose 6-phosphate  (cytoplasm)
   Genes: KLMA_10763

685. UDPglucose:D-glucose-6-phosphate 1-alpha-D-glucosyltransferase
   alpha-D-glucose 6-phosphate + UDP-D-glucose -> H+ + alpha,alpha-trehalose 6-phosphate + UDP  (cytoplasm)
   Genes: KLMA_80317

686. Trehalose-6-phosphate phosphohydrolase
   H2O + alpha,alpha-trehalose 6-phosphate -> phosphate + trehalose  (cytoplasm)
   Genes: KLMA_20023

687. UDP-glucose:D-glucose-6-phosphate 1-alpha-D-glucosyltransferase
   3 H+ + alpha,alpha-trehalose 6-phosphate + UDP -> UDP-D-glucose + D-glucose 6-phosphate  (cytoplasm)
   Genes: KLMA_80317

688. alpha-D-glucose 1,6-phosphomutase
   D-glucose 6-phosphate -> 2 H+ + D-glucose 1-phosphate  (cytoplasm)
   Genes: KLMA_80051

689. UTP:alpha-D-glucose-1-phosphate uridylyltransferase
   H+ + D-glucose 1-phosphate + UTP -> diphosphate + UDP-D-glucose  (cytoplasm)
   Genes: KLMA_60317

690. UDP-glucose 4-epimerase
   UDP-D-glucose -> UDP-D-galactose  (cytoplasm)
   Genes: KLMA_20332

691. UDP-glucose 4-epimerase
   UDP-D-galactose -> UDP-D-glucose  (cytoplasm)
   Genes: KLMA_20332

692. UDP-glucose:alpha-D-galactose-1-phosphate uridylyltransferase
   UDP-D-glucose + alpha-D-galactose 1-phosphate -> D-glucose 1-phosphate + UDP-D-galactose  (cytoplasm)
   Genes: KLMA_20331

693. UDP-glucose:alpha-D-galactose-1-phosphate uridylyltransferase
   D-glucose 1-phosphate + UDP-D-galactose -> UDP-D-glucose + alpha-D-galactose 1-phosphate  (cytoplasm)
   Genes: KLMA_20331

694. UDPglucose:D-glucose-6-phosphate 1-alpha-D-glucosyltransferase
   alpha-D-glucose 6-phosphate + UDP-D-glucose -> H+ + alpha,alpha-trehalose 6-phosphate + UDP  (cytoplasm)
   Genes: KLMA_20023

695. UDPglucose:D-glucose-6-phosphate 1-alpha-D-glucosyltransferase
   alpha-D-glucose 6-phosphate + UDP-D-glucose -> H+ + alpha,alpha-trehalose 6-phosphate + UDP  (cytoplasm)
   Genes: KLMA_20074

696. UDP-D-glucose[c] => amylose[c]+UDP[c]
   UDP-D-glucose -> H+ + amylose + UDP  (cytoplasm)
   Genes: KLMA_30370

697. Dextrin 6-alpha-D-glucanohydrolase
   alpha-D-glucose + amylose -> H2O + starch  (cytoplasm)
   Genes: KLMA_40472

698. Dextrin 6-alpha-D-glucanohydrolase
   H2O + starch -> alpha-D-glucose + amylose  (cytoplasm)
   Genes: KLMA_40472

699. D-Glucose 1-epimerase
   alpha-D-glucose -> beta-D-glucose  (cytoplasm)
   Genes: KLMA_20332

700. ATP:beta-D-glucose 6-phosphotransferase
   ATP + beta-D-glucose -> H+ + ADP + beta-D-glucose 6-phosphate  (cytoplasm)
   Genes: KLMA_10051

701. beta-D-Glucose-6-phosphate:NADP+ 1-oxoreductase
   NADP(+) + beta-D-glucose 6-phosphate -> H+ + NADPH + 6-O-phosphono-D-glucono-1,5-lactone  (cytoplasm)
   Genes: KLMA_50631

702. 6-Phospho-D-glucono-1,5-lactone lactonohydrolase
   H2O + 6-O-phosphono-D-glucono-1,5-lactone -> H+ + 6-phospho-D-gluconate  (cytoplasm)
   Genes: KLMA_70192

703. 6-Phospho-D-glucono-1,5-lactone lactonohydrolase
   H2O + 6-O-phosphono-D-glucono-1,5-lactone -> H+ + 6-phospho-D-gluconate  (cytoplasm)
   Genes: KLMA_10331

704. D-Glucose 1-epimerase
   beta-D-glucose -> alpha-D-glucose  (cytoplasm)
   Genes: KLMA_20332

705. ATP:alpha-D-glucose 6-phosphotransferase
   ATP + alpha-D-glucose -> H+ + ADP + alpha-D-glucose 6-phosphate  (cytoplasm)
   Genes: KLMA_60412

706. amylose[c]+phosphate[c]<=>D-glucose 1-phosphate[c]
   phosphate + amylose -> D-glucose 1-phosphate  (cytoplasm)
   Genes: KLMA_20256

707. alpha-D-glucose 1,6-phosphomutase
   2 H+ + D-glucose 1-phosphate -> D-glucose 6-phosphate  (cytoplasm)
   Genes: KLMA_30099

708. UDP-glucose:D-glucose-6-phosphate 1-alpha-D-glucosyltransferase
   UDP-D-glucose + D-glucose 6-phosphate -> 3 H+ + alpha,alpha-trehalose 6-phosphate + UDP  (cytoplasm)
   Genes: KLMA_80317

709. alpha-D-glucose 1,6-phosphomutase
   2 H+ + D-glucose 1-phosphate -> D-glucose 6-phosphate  (cytoplasm)
   Genes: KLMA_80051

710. amylose[c]+phosphate[c]<=>D-glucose 1-phosphate[c]
   D-glucose 1-phosphate -> phosphate + amylose  (cytoplasm)
   Genes: KLMA_20256

711. UDP-D-glucose[c]<=>(1->3)-beta-D-glucan[c]+UDP[c]
   UDP-D-glucose -> H+ + UDP + (1->3)-beta-D-glucan  (cytoplasm)
   Genes: KLMA_50197

712. (1->3)-beta-D-glucan[c]+H2O[c] => alpha-D-glucose[c]
   H2O + (1->3)-beta-D-glucan -> alpha-D-glucose  (cytoplasm)
   Genes: KLMA_80185

713. (1->3)-beta-D-glucan[c]+H2O[c] => alpha-D-glucose[c]
   H2O + (1->3)-beta-D-glucan -> alpha-D-glucose  (cytoplasm)
   Genes: KLMA_10234

714. (1->3)-beta-D-glucan[c]+H2O[c] => alpha-D-glucose[c]
   H2O + (1->3)-beta-D-glucan -> alpha-D-glucose  (cytoplasm)
   Genes: KLMA_40105

715. UDP-D-glucose[c]<=>(1->3)-beta-D-glucan[c]+UDP[c]
   H+ + UDP + (1->3)-beta-D-glucan -> UDP-D-glucose  (cytoplasm)
   Genes: KLMA_50197

716. UDP-D-glucose[c]<=>(1->3)-beta-D-glucan[c]+UDP[c]
   UDP-D-glucose -> H+ + UDP + (1->3)-beta-D-glucan  (cytoplasm)
   Genes: KLMA_30497

717. UDP-D-glucose[c]<=>(1->3)-beta-D-glucan[c]+UDP[c]
   H+ + UDP + (1->3)-beta-D-glucan -> UDP-D-glucose  (cytoplasm)
   Genes: KLMA_30497

718. UDP-D-glucose[c]<=>(1->3)-beta-D-glucan[c]+UDP[c]
   UDP-D-glucose -> H+ + UDP + (1->3)-beta-D-glucan  (cytoplasm)
   Genes: KLMA_80197

719. UDP-D-glucose[c]<=>(1->3)-beta-D-glucan[c]+UDP[c]
   H+ + UDP + (1->3)-beta-D-glucan -> UDP-D-glucose  (cytoplasm)
   Genes: KLMA_80197

720. UDP-glucose:N-acylsphingosine D-glucosyltransferase
   UDP-D-glucose + N-acylsphingosine -> H+ + UDP + beta-D-glucosyl-(1<->1)-ceramide  (cytoplasm)
   Genes: KLMA_20600

721. UDP-glucose glucophosphohydrolase
   H2O + UDP-D-glucose -> 2 H+ + D-glucose 1-phosphate + UMP  (cytoplasm)
   Genes: KLMA_10559

722. ATP:D-fructose-6-phosphate 1-phosphotransferase
   ATP + beta-D-fructose 6-phosphate -> H+ + ADP + beta-D-fructose 1,6-bisphosphate  (cytoplasm)
   Genes: KLMA_60461 and KLMA_10341

723. beta-D-fructose-1,6-bisphosphate D-glyceraldehyde-3-phosphate-lyase (glycerone-phosphate-forming)
   beta-D-fructose 1,6-bisphosphate -> D-glyceraldehyde 3-phosphate + dihydroxyacetone phosphate  (cytoplasm)
   Genes: KLMA_40388

724. D-glyceraldehyde-3-phosphate aldose-ketose-isomerase
   dihydroxyacetone phosphate -> D-glyceraldehyde 3-phosphate  (cytoplasm)
   Genes: KLMA_40125

725. D-glyceraldehyde-3-phosphate aldose-ketose-isomerase
   D-glyceraldehyde 3-phosphate -> dihydroxyacetone phosphate  (cytoplasm)
   Genes: KLMA_40125

726. beta-D-fructose-1,6-bisphosphate D-glyceraldehyde-3-phosphate-lyase (glycerone-phosphate-forming)
   D-glyceraldehyde 3-phosphate + dihydroxyacetone phosphate -> beta-D-fructose 1,6-bisphosphate  (cytoplasm)
   Genes: KLMA_40388

727. beta-D-Fructose 1,6-bisphosphate 1-phosphohydrolase
   H2O + beta-D-fructose 1,6-bisphosphate -> phosphate + beta-D-fructose 6-phosphate  (cytoplasm)
   Genes: KLMA_60452

728. sedoheptulose-7-phosphate:D-glyceraldehyde-3-phosphate glyceronetransferase
   beta-D-fructose 6-phosphate + D-erythrose 4-phosphate -> D-glyceraldehyde 3-phosphate + sedoheptulose 7-phosphate  (cytoplasm)
   Genes: KLMA_30634

729. Sedoheptulose-7-phosphate:D-glyceraldehyde-3-phosphate glycolaldehyde transferase
   D-glyceraldehyde 3-phosphate + sedoheptulose 7-phosphate -> D-ribose 5-phosphate + D-xylulose 5-phosphate  (cytoplasm)
   Genes: KLMA_80302

730. D-Ribulose-5-phosphate 3-epimerase
   D-xylulose 5-phosphate -> D-ribulose 5-phosphate  (cytoplasm)
   Genes: KLMA_60024

731. D-Ribulose-5-phosphate 3-epimerase
   D-ribulose 5-phosphate -> D-xylulose 5-phosphate  (cytoplasm)
   Genes: KLMA_60024

732. Sedoheptulose-7-phosphate:D-glyceraldehyde-3-phosphate glycolaldehyde transferase
   D-ribose 5-phosphate + D-xylulose 5-phosphate -> D-glyceraldehyde 3-phosphate + sedoheptulose 7-phosphate  (cytoplasm)
   Genes: KLMA_80302

733. sedoheptulose-7-phosphate:D-glyceraldehyde-3-phosphate glyceronetransferase
   D-glyceraldehyde 3-phosphate + sedoheptulose 7-phosphate -> beta-D-fructose 6-phosphate + D-erythrose 4-phosphate  (cytoplasm)
   Genes: KLMA_30634

734. beta-D-Fructose 6-phosphate:D-glyceraldehyde-3-phosphate glycolaldehyde transferase
   D-xylulose 5-phosphate + D-erythrose 4-phosphate -> D-glyceraldehyde 3-phosphate + beta-D-fructose 6-phosphate  (cytoplasm)
   Genes: KLMA_80302

735. D-glyceraldehyde-3-phosphate:NAD+ oxidoreductase (phosphorylating)
   NAD + D-glyceraldehyde 3-phosphate + phosphate -> H+ + NADH + 1,3-bisphospho-D-glycerate  (cytoplasm)
   Genes: KLMA_80059

736. D-glyceraldehyde-3-phosphate:NAD+ oxidoreductase (phosphorylating)
   H+ + NADH + 1,3-bisphospho-D-glycerate -> NAD + D-glyceraldehyde 3-phosphate + phosphate  (cytoplasm)
   Genes: KLMA_80059

737. D-glyceraldehyde-3-phosphate:NAD+ oxidoreductase (phosphorylating)
   NAD + D-glyceraldehyde 3-phosphate + phosphate -> H+ + NADH + 1,3-bisphospho-D-glycerate  (cytoplasm)
   Genes: KLMA_40218

738. D-glyceraldehyde-3-phosphate:NAD+ oxidoreductase (phosphorylating)
   H+ + NADH + 1,3-bisphospho-D-glycerate -> NAD + D-glyceraldehyde 3-phosphate + phosphate  (cytoplasm)
   Genes: KLMA_40218

739. D-glyceraldehyde-3-phosphate:NAD+ oxidoreductase (phosphorylating)
   NAD + D-glyceraldehyde 3-phosphate + phosphate -> H+ + NADH + 1,3-bisphospho-D-glycerate  (cytoplasm)
   Genes: KLMA_20296

740. D-glyceraldehyde-3-phosphate:NAD+ oxidoreductase (phosphorylating)
   H+ + NADH + 1,3-bisphospho-D-glycerate -> NAD + D-glyceraldehyde 3-phosphate + phosphate  (cytoplasm)
   Genes: KLMA_20296

741. beta-D-Fructose 6-phosphate:D-glyceraldehyde-3-phosphate glycolaldehyde transferase
   D-glyceraldehyde 3-phosphate + beta-D-fructose 6-phosphate -> D-xylulose 5-phosphate + D-erythrose 4-phosphate  (cytoplasm)
   Genes: KLMA_80302

742. D-Fructose 6-phosphate:D-glyceraldehyde-3-phosphate glycolaldehyde transferase
   D-xylulose 5-phosphate + D-erythrose 4-phosphate -> D-glyceraldehyde 3-phosphate + D-fructose 6-phosphate  (cytoplasm)
   Genes: KLMA_80302

743. D-glucosamine-6-phosphate aminohydrolase (ketol isomerizing);
   H2O + alpha-D-glucosamine 6-phosphate <-> H+ + ammonium + D-fructose 6-phosphate  (cytoplasm)

744. D-Fructose 6-phosphate:D-glyceraldehyde-3-phosphate glycolaldehyde transferase
   D-glyceraldehyde 3-phosphate + D-fructose 6-phosphate -> D-xylulose 5-phosphate + D-erythrose 4-phosphate  (cytoplasm)
   Genes: KLMA_80302

745. Sedoheptulose 1,7-bisphosphate D-glyceraldehyde-3-phosphate-lyase
   dihydroxyacetone phosphate + D-erythrose 4-phosphate -> sedoheptulose 1,7-bisphosphate  (cytoplasm)
   Genes: KLMA_40388

746. Sedoheptulose 1,7-bisphosphate 1-phosphohydrolase
   H2O + sedoheptulose 1,7-bisphosphate -> phosphate + sedoheptulose 7-phosphate  (cytoplasm)
   Genes: KLMA_60452

747. Sedoheptulose 1,7-bisphosphate 1-phosphohydrolase
   H2O + sedoheptulose 1,7-bisphosphate -> phosphate + sedoheptulose 7-phosphate  (cytoplasm)
   Genes: KLMA_60019

748. Phosphoenolpyruvate:D-erythrose-4-phosphate C-(1-carboxyvinyl)transferase (phosphate hydrolysing, 2-carboxy-2-oxoethyl-forming)
   phosphoenolpyruvate + H2O + D-erythrose 4-phosphate -> phosphate + 7-phospho-2-dehydro-3-deoxy-D-arabino-heptonic acid  (cytoplasm)
   Genes: KLMA_40107

749. 2-Dehydro-3-deoxy-D-arabino-heptonate 7-phosphate phosphate-lyase (cyclyzing)
   7-phospho-2-dehydro-3-deoxy-D-arabino-heptonic acid -> phosphate + 3-dehydroquinate  (cytoplasm)
   Genes: KLMA_40161

750. 3-Dehydroquinate hydro-lyase
   3-dehydroquinate -> H2O + 3-dehydroshikimate  (cytoplasm)
   Genes: KLMA_40161

751. Shikimate:NADP+ 3-oxidoreductase
   H+ + NADPH + 3-dehydroshikimate -> NADP(+) + shikimate  (cytoplasm)
   Genes: KLMA_40161

752. Acetaldehyde:NADP+ oxidoreductase
   H2O + acetaldehyde + NADP(+) -> 2 H+ + acetate + NADPH  (cytoplasm)
   Genes: KLMA_50012

753. Acetaldehyde:NADP+ oxidoreductase
   H2O + acetaldehyde + NADP(+) -> 2 H+ + acetate + NADPH  (cytoplasm)
   Genes: KLMA_40404

754. Acetaldehyde:NADP+ oxidoreductase
   H2O + acetaldehyde + NADP(+) -> 2 H+ + acetate + NADPH  (cytoplasm)
   Genes: KLMA_10742

755. Acetaldehyde:NADP+ oxidoreductase
   H2O + acetaldehyde + NADP(+) -> 2 H+ + acetate + NADPH  (cytoplasm)
   Genes: KLMA_20672

756. Isocitrate:NADP+ oxidoreductase
   2 H+ + NADP(+) + isocitrate -> NADPH + oxalosuccinate  (cytoplasm)
   Genes: KLMA_40470

757. oxalosuccinate carboxy-lyase (2-oxoglutarate-forming)
   oxalosuccinate -> CO2 + 2 H+ + 2-oxoglutarate  (cytoplasm)
   Genes: KLMA_40470

758. 2,5-dioxopentanoate:NADP+ 5-oxidoreductase
   2 H+ + NADPH + 2-oxoglutarate -> H2O + NADP(+) + 2,5-dioxopentanoate  (cytoplasm)
   Genes: KLMA_50012

759. Isocitrate:NADP+ oxidoreductase
   2 H+ + NADP(+) + isocitrate -> NADPH + oxalosuccinate  (cytoplasm)
   Genes: KLMA_30149

760. oxalosuccinate carboxy-lyase (2-oxoglutarate-forming)
   oxalosuccinate -> CO2 + 2 H+ + 2-oxoglutarate  (cytoplasm)
   Genes: KLMA_30149

761. 2,5-dioxopentanoate:NADP+ 5-oxidoreductase
   2 H+ + NADPH + 2-oxoglutarate -> H2O + NADP(+) + 2,5-dioxopentanoate  (cytoplasm)
   Genes: KLMA_40404

762. 2,5-dioxopentanoate:NADP+ 5-oxidoreductase
   H2O + NADP(+) + 2,5-dioxopentanoate -> 2 H+ + NADPH + 2-oxoglutarate  (cytoplasm)
   Genes: KLMA_20673

763. 2,5-dioxopentanoate:NADP+ 5-oxidoreductase
   2 H+ + NADPH + 2-oxoglutarate -> H2O + NADP(+) + 2,5-dioxopentanoate  (cytoplasm)
   Genes: KLMA_10742

764. 2,5-dioxopentanoate:NADP+ 5-oxidoreductase
   H2O + NADP(+) + 2,5-dioxopentanoate -> 2 H+ + NADPH + 2-oxoglutarate  (cytoplasm)
   Genes: KLMA_50012

765. 2,5-dioxopentanoate:NADP+ 5-oxidoreductase
   2 H+ + NADPH + 2-oxoglutarate -> H2O + NADP(+) + 2,5-dioxopentanoate  (cytoplasm)
   Genes: KLMA_20672

766. 2,5-dioxopentanoate:NADP+ 5-oxidoreductase
   H2O + NADP(+) + 2,5-dioxopentanoate -> 2 H+ + NADPH + 2-oxoglutarate  (cytoplasm)
   Genes: KLMA_40404

767. L-glutamate:NAD+ oxidoreductase (transaminating)
   H+ + NADH + 2-oxoglutarate + L-glutamine -> NAD + 2 L-glutamate  (cytoplasm)
   Genes: KLMA_50304

768. L-Glutamate:ammonia ligase (ADP-forming)
   ATP + ammonium + L-glutamate -> H+ + ADP + phosphate + L-glutamine  (cytoplasm)
   Genes: KLMA_70123

769. Xanthosine-5'-phosphate:L-glutamine amido-ligase (AMP-forming)
   ATP + H2O + L-glutamine + xanthosine-5-phosphate -> 2 H+ + AMP + diphosphate + GMP + L-glutamate  (cytoplasm)
   Genes: KLMA_10317

770. ATP:GMP phosphotransferase
   ATP + GMP -> ADP + GDP  (cytoplasm)
   Genes: KLMA_40571

771. Guanosine 5'-monophosphate phosphohydrolase
   H2O + GMP -> phosphate + guanosine  (cytoplasm)
   Genes: KLMA_30643

772. guanosine:phosphate alpha-D-ribosyltransferase
   phosphate + guanosine -> alpha-D-ribose 1-phosphate + guanine  (cytoplasm)
   Genes: KLMA_70249

773. Guanine aminohydrolase
   H+ + H2O + guanine -> ammonium + 9H-xanthine  (cytoplasm)
   Genes: KLMA_50613

774. D-Ribose 1,5-phosphomutase
   alpha-D-ribose 1-phosphate -> D-ribose 5-phosphate  (cytoplasm)
   Genes: KLMA_30099

775. ATP:D-ribose-5-phosphate diphosphotransferase
   ATP + D-ribose 5-phosphate -> H+ + AMP + PRPP  (cytoplasm)
   Genes: KLMA_60320

776. 1-(5-phospho-D-ribosyl)-ATP:diphosphate phospho-alpha-D-ribosyl-transferase
   ATP + PRPP -> diphosphate + 5-phosphoribosyl-ATP  (cytoplasm)
   Genes: KLMA_40338

777. Phosphoribosyl-ATP pyrophosphohydrolase
   H2O + 5-phosphoribosyl-ATP -> H+ + diphosphate + 1-(5-phosphoribosyl)-5-AMP  (cytoplasm)
   Genes: KLMA_10065

778. 1-(5-phospho-D-ribosyl)-AMP 1,6-hydrolase
   H2O + 1-(5-phosphoribosyl)-5-AMP -> 1-(5-phospho-D-ribosyl)-5-[(5-phospho-D-ribosylamino)methylideneamino]imidazole-4-carboxamide  (cytoplasm)
   Genes: KLMA_10065

779. 1-(5-phospho-D-ribosyl)-AMP 1,6-hydrolase
   1-(5-phospho-D-ribosyl)-5-[(5-phospho-D-ribosylamino)methylideneamino]imidazole-4-carboxamide -> H2O + 1-(5-phosphoribosyl)-5-AMP  (cytoplasm)
   Genes: KLMA_10065

780. N-(5'-Phospho-D-ribosylformimino)-5-amino-1- (5''-phospho-D-ribosyl)-4-imidazolecarboxamide ketol-isomerase
   1-(5-phospho-D-ribosyl)-5-[(5-phospho-D-ribosylamino)methylideneamino]imidazole-4-carboxamide -> 5-[(5-phospho-1-deoxy-D-ribulos-1-ylamino)methylideneamino]-1-(5-phospho-D-ribosyl)imidazole-4-carboxamide  (cytoplasm)
   Genes: KLMA_50477

781. 5-[(5-phospho-1-deoxy-D-ribulos-1-ylamino)methylideneamino]-1-(5-phospho-D-ribosyl)imidazole-4-carboxamide[c]+L-glutamine[c]<=>AICAR[c]+D-erythro-1-(imidazol-4-yl)glycerol 3-phosphate[c]+L-glutamate[c]
   L-glutamine + 5-[(5-phospho-1-deoxy-D-ribulos-1-ylamino)methylideneamino]-1-(5-phospho-D-ribosyl)imidazole-4-carboxamide -> H+ + L-glutamate + AICAR + D-erythro-1-(imidazol-4-yl)glycerol 3-phosphate  (cytoplasm)
   Genes: KLMA_20413

782. 1-(5'-Phosphoribosyl)-5-amino-4-(N-succinocarboxamide)-imidazole AMP-lyase
   fumarate + AICAR -> 5-phosphoribosyl-4-(N-succinocarboxamide)-5-aminoimidazole  (cytoplasm)
   Genes: KLMA_30075

783. 10-Formyltetrahydrofolate:5'-phosphoribosyl-5-amino-4-imidazolecarboxamide formyltransferase
   2 H+ + 10-formyl-THF + AICAR -> THF + phosphoribosyl-formamido-carboxamide  (cytoplasm)
   Genes: KLMA_40081

784. IMP 1,2-hydrolase (decyclizing)
   phosphoribosyl-formamido-carboxamide -> H2O + IMP  (cytoplasm)
   Genes: KLMA_40081

785. Inosine 5'-monophosphate phosphohydrolase
   H2O + IMP -> phosphate + inosine  (cytoplasm)
   Genes: KLMA_30643

786. inosine:phosphate alpha-D-ribosyltransferase
   phosphate + inosine -> alpha-D-ribose 1-phosphate + hypoxanthine  (cytoplasm)
   Genes: KLMA_70249

787. inosine:phosphate alpha-D-ribosyltransferase
   alpha-D-ribose 1-phosphate + hypoxanthine -> phosphate + inosine  (cytoplasm)
   Genes: KLMA_70249

788. D-Ribose 1,5-phosphomutase
   alpha-D-ribose 1-phosphate -> D-ribose 5-phosphate  (cytoplasm)
   Genes: KLMA_80051

789. ATP:D-ribose-5-phosphate diphosphotransferase
   ATP + D-ribose 5-phosphate -> H+ + AMP + PRPP  (cytoplasm)
   Genes: KLMA_80361

790. N-(5-Phospho-D-ribosyl)anthranilate:pyrophosphate phosphoribosyl-transferase
   PRPP + anthranilate -> diphosphate + N-(5-phospho-beta-D-ribosyl)anthranilate  (cytoplasm)
   Genes: KLMA_20454

791. N-(5-Phospho-beta-D-ribosyl)anthranilate ketol-isomerase
   N-(5-phospho-beta-D-ribosyl)anthranilate -> 1-(2-carboxyphenylamino)-1-deoxy-D-ribulose 5-phosphate  (cytoplasm)
   Genes: KLMA_60130

792. 1-(2-Carboxyphenylamino)-1-deoxy-D-ribulose-5-phosphate carboxy-lyase(cyclizing)
   H+ + 1-(2-carboxyphenylamino)-1-deoxy-D-ribulose 5-phosphate -> CO2 + H2O + 1-C-(indol-3-yl)glycerol 3-phosphate  (cytoplasm)
   Genes: KLMA_30029

793. L-serine hydro-lyase [adding 1-C-(indol-3-yl)glycerol 3-phosphate; L-tryptophan and glyceraldehyde-3-phosphate-forming]
   L-serine + 1-C-(indol-3-yl)glycerol 3-phosphate -> H2O + D-glyceraldehyde 3-phosphate + L-tryptophan  (cytoplasm)
   Genes: KLMA_20046

794. L-Tryptophan:2-oxoglutarate aminotransferase
   2-oxoglutarate + L-tryptophan -> L-glutamate + indole-3-pyruvate  (cytoplasm)
   Genes: KLMA_20259

795. L-Tryptophan:2-oxoglutarate aminotransferase
   L-glutamate + indole-3-pyruvate -> 2-oxoglutarate + L-tryptophan  (cytoplasm)
   Genes: KLMA_20259

796. L-Glutamate:NAD+ oxidoreductase (deaminating)
   H+ + NADH + 2-oxoglutarate + ammonium -> H2O + NAD + L-glutamate  (cytoplasm)
   Genes: KLMA_20734

797. L-glutamate 1-carboxy-lyase (4-aminobutanoate-forming)
   H+ + L-glutamate -> CO2 + gamma-aminobutyrate  (cytoplasm)
   Genes: KLMA_30556

798. 4-aminobutanoate:2-oxoglutarate aminotransferase
   2-oxoglutarate + gamma-aminobutyrate -> L-glutamate + succinic semialdehyde  (cytoplasm)
   Genes: KLMA_80395

799. L-Aspartate:2-oxoglutarate aminotransferase
   oxaloacetate + L-glutamate -> 2-oxoglutarate + L-aspartate  (cytoplasm)
   Genes: KLMA_20153

800. L-Glutamate:NAD+ oxidoreductase (deaminating)
   H+ + NADH + 2-oxoglutarate + ammonium -> H2O + NAD + L-glutamate  (cytoplasm)
   Genes: KLMA_50019

801. L-Aspartate:2-oxoglutarate aminotransferase
   oxaloacetate + L-glutamate -> 2-oxoglutarate + L-aspartate  (cytoplasm)
   Genes: KLMA_40083

802. L-Aspartate:2-oxoglutarate aminotransferase
   2-oxoglutarate + L-aspartate -> oxaloacetate + L-glutamate  (cytoplasm)
   Genes: KLMA_20153

803. 4-aminobutanoate:2-oxoglutarate aminotransferase
   L-glutamate + succinic semialdehyde -> 2-oxoglutarate + gamma-aminobutyrate  (cytoplasm)
   Genes: KLMA_80395

804. L-Aspartate:2-oxoglutarate aminotransferase
   2-oxoglutarate + L-aspartate -> oxaloacetate + L-glutamate  (cytoplasm)
   Genes: KLMA_40083

805. 4-aminobutanoate:2-oxoglutarate aminotransferase
   L-glutamate + succinic semialdehyde -> 2-oxoglutarate + gamma-aminobutyrate  (cytoplasm)
   Genes: KLMA_50178

806. 4-aminobutanoate:2-oxoglutarate aminotransferase
   2-oxoglutarate + gamma-aminobutyrate -> L-glutamate + succinic semialdehyde  (cytoplasm)
   Genes: KLMA_50178

807. 4-aminobutanoate:2-oxoglutarate aminotransferase
   L-glutamate + succinic semialdehyde -> 2-oxoglutarate + gamma-aminobutyrate  (cytoplasm)
   Genes: KLMA_40198

808. 4-aminobutanoate:2-oxoglutarate aminotransferase
   2-oxoglutarate + gamma-aminobutyrate -> L-glutamate + succinic semialdehyde  (cytoplasm)
   Genes: KLMA_40198

809. 3-Phosphoserine:2-oxoglutarate aminotransferase
   L-glutamate + 3-phospho-hydroxypyruvate -> 2-oxoglutarate + 3-phospho-serine  (cytoplasm)
   Genes: KLMA_10220

810. Glycine:2-oxoglutarate aminotransferase
   2-oxoglutarate + L-glycine -> glyoxylate + L-glutamate  (cytoplasm)
   Genes: KLMA_20304

811. acetyl-CoA:glyoxylate C-acetyltransferase (thioester-hydrolysing, carboxymethyl-forming);
   acetyl-CoA + H2O + glyoxylate -> H+ + CoA + (S)-malate  (cytoplasm)
   Genes: KLMA_60243

812. (S)-malate:NAD+ oxidoreductase
   NAD + (S)-malate -> H+ + oxaloacetate + NADH  (cytoplasm)
   Genes: KLMA_60167

813. ATP:oxaloacetate carboxy-lyase (transphosphorylating;phosphoenolpyruvate-forming)
   ATP + oxaloacetate -> CO2 + ADP + phosphoenolpyruvate  (cytoplasm)
   Genes: KLMA_30719

814. ATP:pyruvate 2-O-phosphotransferase
   H+ + ADP + phosphoenolpyruvate -> pyruvate + ATP  (cytoplasm)
   Genes: KLMA_60219

815. pyruvate:thiamin diphosphate acetaldehydetransferase (decarboxylating)
   pyruvate + TDP -> 2-(alpha-hydroxyethyl)thiamine diphosphate + CO2 + H+  (cytoplasm)
   Genes: KLMA_30105

816. 2-(alpha-hydroxyethyl)thiamine diphosphate[c]=>acetaldehyde[c]+TDP[c]
   2-(alpha-hydroxyethyl)thiamine diphosphate + 2 H+ -> TDP + acetaldehyde  (cytoplasm)
   Genes: KLMA_60075

817. Acetaldehyde:NAD+ oxidoreductase
   H2O + acetaldehyde + NAD -> 2 H+ + acetate + NADH  (cytoplasm)
   Genes: KLMA_20673

818. Acetaldehyde:NAD+ oxidoreductase
   H2O + acetaldehyde + NAD -> 2 H+ + acetate + NADH  (cytoplasm)
   Genes: KLMA_50012

819. Acetaldehyde:NAD+ oxidoreductase
   H2O + acetaldehyde + NAD -> 2 H+ + acetate + NADH  (cytoplasm)
   Genes: KLMA_40404

820. Acetaldehyde:NAD+ oxidoreductase
   H2O + acetaldehyde + NAD -> 2 H+ + acetate + NADH  (cytoplasm)
   Genes: KLMA_10742

821. Acetaldehyde:NAD+ oxidoreductase
   H2O + acetaldehyde + NAD -> 2 H+ + acetate + NADH  (cytoplasm)
   Genes: KLMA_20672

822. Ethanol:NADP+ oxidoreductase
   H+ + acetaldehyde + NADPH -> NADP(+) + ethanol  (cytoplasm)
   Genes: KLMA_40102

823. alcohol dehydrogenase (ethanol to acetaldehyde)
   NAD + ethanol -> H+ + acetaldehyde + NADH  (cytoplasm)
   Genes: KLMA_40220

824. Ethanol:NADP+ oxidoreductase
   H+ + acetaldehyde + NADPH -> NADP(+) + ethanol  (cytoplasm)
   Genes: KLMA_40220

825. 2,5-dioxopentanoate:NADP+ 5-oxidoreductase
   H2O + NADP(+) + 2,5-dioxopentanoate -> 2 H+ + NADPH + 2-oxoglutarate  (cytoplasm)
   Genes: KLMA_10742

826. L-Cysteine:2-oxoglutarate aminotransferase
   2-oxoglutarate + L-cysteine -> L-glutamate + mercaptopyruvate  (cytoplasm)
   Genes: KLMA_40083

827. L-Cysteine:2-oxoglutarate aminotransferase
   L-glutamate + mercaptopyruvate -> 2-oxoglutarate + L-cysteine  (cytoplasm)
   Genes: KLMA_20153

828. L-cysteine:2-oxoglutarate aminotransferase
   2-oxoglutarate + L-cysteine -> mercaptopyruvate + DL-glutamate  (cytoplasm)
   Genes: KLMA_20153

829. L-cysteine:2-oxoglutarate aminotransferase
   mercaptopyruvate + DL-glutamate -> 2-oxoglutarate + L-cysteine  (cytoplasm)
   Genes: KLMA_20153

830. L-cysteine:2-oxoglutarate aminotransferase
   2-oxoglutarate + L-cysteine -> mercaptopyruvate + DL-glutamate  (cytoplasm)
   Genes: KLMA_40083

831. L-cysteine:2-oxoglutarate aminotransferase
   mercaptopyruvate + DL-glutamate -> 2-oxoglutarate + L-cysteine  (cytoplasm)
   Genes: KLMA_40083

832. L-cysteate:2-oxoglutarate aminotransferase
   2-oxoglutarate + L-cysteate -> L-glutamate + 3-sulfopyruvate  (cytoplasm)
   Genes: KLMA_20153

833. L-Cysteine:2-oxoglutarate aminotransferase
   L-glutamate + mercaptopyruvate -> 2-oxoglutarate + L-cysteine  (cytoplasm)
   Genes: KLMA_40083

834. L-cysteate:2-oxoglutarate aminotransferase
   2-oxoglutarate + L-cysteate -> L-glutamate + 3-sulfopyruvate  (cytoplasm)
   Genes: KLMA_40083

835. L-cysteate:2-oxoglutarate aminotransferase
   L-glutamate + 3-sulfopyruvate -> 2-oxoglutarate + L-cysteate  (cytoplasm)
   Genes: KLMA_20153

836. 3-sulfino-L-alanine:2-oxoglutarate aminotransferase
   2-oxoglutarate + 3-sulfino-L-alanine -> L-glutamate + 3-sulfinylpyruvate  (cytoplasm)
   Genes: KLMA_20153

837. L-cysteate:2-oxoglutarate aminotransferase
   L-glutamate + 3-sulfopyruvate -> 2-oxoglutarate + L-cysteate  (cytoplasm)
   Genes: KLMA_40083

838. 3-sulfino-L-alanine:2-oxoglutarate aminotransferase
   2-oxoglutarate + 3-sulfino-L-alanine -> L-glutamate + 3-sulfinylpyruvate  (cytoplasm)
   Genes: KLMA_40083

839. 4-methylthio-2-oxobutanoate[c]+L-glutamate[c]<=>2-oxoglutarate[c]+L-methionine[c]
   L-glutamate + 4-methylthio-2-oxobutanoate -> 2-oxoglutarate + L-methionine  (cytoplasm)
   Genes: KLMA_20153

840. 4-methylthio-2-oxobutanoate[c]+L-glutamate[c]<=>2-oxoglutarate[c]+L-methionine[c]
   2-oxoglutarate + L-methionine -> L-glutamate + 4-methylthio-2-oxobutanoate  (cytoplasm)
   Genes: KLMA_20153

841. 1,2-dihydroxy-5-(methylthio)pent-1-en-3-one:oxygen oxidoreductase (formate-forming)
   2 H+ + formate + 4-methylthio-2-oxobutanoate -> oxygen + 1,2-dihydroxy-5-(methylthio)pent-1-en-3-one  (cytoplasm)
   Genes: KLMA_50412

842. 1,2-dihydroxy-5-(methylthio)pent-1-en-3-one:oxygen oxidoreductase (formate- and CO-forming)
   oxygen + 1,2-dihydroxy-5-(methylthio)pent-1-en-3-one -> 2 H+ + formate + 3-(methylthio)propionic acid + CO  (cytoplasm)
   Genes: KLMA_50412

843. 1,2-dihydroxy-5-(methylthio)pent-1-en-3-one:oxygen oxidoreductase (formate- and CO-forming)
   2 H+ + formate + 3-(methylthio)propionic acid + CO -> oxygen + 1,2-dihydroxy-5-(methylthio)pent-1-en-3-one  (cytoplasm)
   Genes: KLMA_50412

844. 1,2-dihydroxy-5-(methylthio)pent-1-en-3-one:oxygen oxidoreductase (formate-forming)
   oxygen + 1,2-dihydroxy-5-(methylthio)pent-1-en-3-one -> 2 H+ + formate + 4-methylthio-2-oxobutanoate  (cytoplasm)
   Genes: KLMA_50412

845. 4-methylthio-2-oxobutanoate[c]+L-glutamate[c]<=>2-oxoglutarate[c]+L-methionine[c]
   L-glutamate + 4-methylthio-2-oxobutanoate -> 2-oxoglutarate + L-methionine  (cytoplasm)
   Genes: KLMA_40083

846. 4-methylthio-2-oxobutanoate[c]+L-glutamate[c]<=>2-oxoglutarate[c]+L-methionine[c]
   2-oxoglutarate + L-methionine -> L-glutamate + 4-methylthio-2-oxobutanoate  (cytoplasm)
   Genes: KLMA_40083

847. L-Leucine:2-oxoglutarate aminotransferase
   L-glutamate + 4-methyl-2-oxopentanoate -> 2-oxoglutarate + L-leucine  (cytoplasm)
   Genes: KLMA_10514

848. L-Leucine:2-oxoglutarate aminotransferase
   2-oxoglutarate + L-leucine -> L-glutamate + 4-methyl-2-oxopentanoate  (cytoplasm)
   Genes: KLMA_10514

849. 4-methyl-2-oxopentanoate decarboxylase
   H+ + 4-methyl-2-oxopentanoate -> CO2 + 3-methylbutanal  (cytoplasm)
   Genes: KLMA_40053

850. aldehyde dehydrogenase (isoamyl alcohol, NAD)
   H+ + NADH + 3-methylbutanal -> NAD + isoamylol  (cytoplasm)
   Genes: KLMA_40102

851. alcohol acetyltransferase (isoamyl alcohol)
   acetyl-CoA + isoamylol -> CoA + isoamyl acetate  (cytoplasm)
   Genes: KLMA_30203

852. isoamyl acetate-hydrolyzing esterase
   H2O + isoamyl acetate -> H+ + acetate + isoamylol  (cytoplasm)
   Genes: KLMA_20604

853. aldehyde dehydrogenase (isoamyl alcohol, NAD)
   H+ + NADH + 3-methylbutanal -> NAD + isoamylol  (cytoplasm)
   Genes: KLMA_40220

854. aldehyde dehydrogenase (isoamyl alcohol, NAD)
   H+ + NADH + 3-methylbutanal -> NAD + isoamylol  (cytoplasm)
   Genes: KLMA_80306

855. aldehyde dehydrogenase (isoamyl alcohol, NAD)
   H+ + NADH + 3-methylbutanal -> NAD + isoamylol  (cytoplasm)
   Genes: KLMA_20158

856. aldehyde dehydrogenase (isoamyl alcohol, NAD)
   H+ + NADH + 3-methylbutanal -> NAD + isoamylol  (cytoplasm)
   Genes: KLMA_20005

857. aldehyde dehydrogenase (isoamyl alcohol, NAD)
   H+ + NADH + 3-methylbutanal -> NAD + isoamylol  (cytoplasm)
   Genes: KLMA_50315

858. aldehyde dehydrogenase (isoamyl alcohol, NAD)
   H+ + NADH + 3-methylbutanal -> NAD + isoamylol  (cytoplasm)
   Genes: KLMA_40624

859. aldehyde dehydrogenase (isoamyl alcohol, NADP)
   H+ + NADPH + 3-methylbutanal -> NADP(+) + isoamylol  (cytoplasm)
   Genes: KLMA_80339

860. 2,5-dioxopentanoate:NADP+ 5-oxidoreductase
   H2O + NADP(+) + 2,5-dioxopentanoate -> 2 H+ + NADPH + 2-oxoglutarate  (cytoplasm)
   Genes: KLMA_20672

861. L-Valine:2-oxoglutarate aminotransferase
   2-oxoglutarate + L-valine -> L-glutamate + 3-methyl-2-oxobutanoate  (cytoplasm)
   Genes: KLMA_10514

862. L-Valine:2-oxoglutarate aminotransferase
   L-glutamate + 3-methyl-2-oxobutanoate -> 2-oxoglutarate + L-valine  (cytoplasm)
   Genes: KLMA_10514

863. L-Isoleucine:2-oxoglutarate aminotransferase
   2-oxoglutarate + L-isoleucine -> L-glutamate + (S)-3-methyl-2-oxopentanoate  (cytoplasm)
   Genes: KLMA_10514

864. L-Isoleucine:2-oxoglutarate aminotransferase
   L-glutamate + (S)-3-methyl-2-oxopentanoate -> 2-oxoglutarate + L-isoleucine  (cytoplasm)
   Genes: KLMA_10514

865. acetyl-CoA:2-oxoglutarate C-acetyltransferase (thioester-hydrolysing, carboxymethyl forming)
   acetyl-CoA + H2O + 2-oxoglutarate -> H+ + CoA + homocitrate  (cytoplasm)
   Genes: KLMA_10771

866. homocitrate[c]<=>homoisocitrate[c]
   homocitrate -> homoisocitrate  (cytoplasm)
   Genes: KLMA_30527

867. (1R,2S)-1-hydroxybutane-1,2,4-tricarboxylate:NAD+ oxidoreductase (decarboxylating)
   NAD + homoisocitrate -> CO2 + NADH + 2-oxoadipic acid  (cytoplasm)
   Genes: KLMA_80130

868. L-2-aminoadipate:2-oxoglutarate aminotransferase
   L-glutamate + 2-oxoadipic acid -> 2-oxoglutarate + L-2-aminoadipate  (cytoplasm)
   Genes: KLMA_20431

869. acetyl-CoA:2-oxoglutarate C-acetyltransferase (thioester-hydrolysing, carboxymethyl forming)
   acetyl-CoA + H2O + 2-oxoglutarate -> H+ + CoA + homocitrate  (cytoplasm)
   Genes: KLMA_60493

870. N6-(L-1,3-Dicarboxypropyl)-L-lysine:NAD+ oxidoreductase (L-lysine-forming)
   H+ + NADH + 2-oxoglutarate + L-lysine -> H2O + NAD + L-saccharopine  (cytoplasm)
   Genes: KLMA_40368

871. N6-(L-1,3-Dicarboxypropyl)-L-lysine:NAD+ oxidoreductase (L-lysine-forming)
   H2O + NAD + L-saccharopine -> H+ + NADH + 2-oxoglutarate + L-lysine  (cytoplasm)
   Genes: KLMA_40368

872. L-2-aminoadipate:2-oxoglutarate aminotransferase
   2-oxoglutarate + L-2-aminoadipate -> L-glutamate + 2-oxoadipic acid  (cytoplasm)
   Genes: KLMA_20431

873. N6-(L-1,3-Dicarboxypropyl)-L-lysine:NADP+ oxidoreductase
   H+ + NADPH + L-glutamate + L-allysine -> H2O + NADP(+) + L-saccharopine  (cytoplasm)
   Genes: KLMA_40016

874. N6-(L-1,3-Dicarboxypropyl)-L-lysine:NADP+ oxidoreductase
   H2O + NADP(+) + L-saccharopine -> H+ + NADPH + L-glutamate + L-allysine  (cytoplasm)
   Genes: KLMA_40016

875. L-2-Aminoadipate-6-semialdehyde:NAD+ 6-oxidoreductase
   H2O + NAD + L-allysine -> 2 H+ + NADH + L-2-aminoadipate  (cytoplasm)
   Genes: KLMA_80299

876. L-2-aminoadipate-6-semialdehyde:NAD(P)+ 6-oxidoreductase;
   ATP + L-2-aminoadipate -> diphosphate + L-2-aminoadipate adenylate  (cytoplasm)
   Genes: KLMA_80299

877. L-2-Aminoadipate-6-semialdehyde:NAD(P)+ 6-oxidoreductase
   L-2-aminoadipate adenylate + holo-Lys2 -> AMP + alpha-aminoadipoyl-S-acyl enzyme  (cytoplasm)
   Genes: KLMA_80299

878. L-2-Aminoadipate-6-semialdehyde:NAD(P)+ 6-oxidoreductase
   H+ + NADPH + alpha-aminoadipoyl-S-acyl enzyme -> NADP(+) + L-allysine + holo-Lys2  (cytoplasm)
   Genes: KLMA_80299

879. L-2-Aminoadipate-6-semialdehyde:NADP+ 6-oxidoreductase
   H2O + NADP(+) + L-allysine -> 2 H+ + NADPH + L-2-aminoadipate  (cytoplasm)
   Genes: KLMA_80299

880. L-2-Aminoadipate-6-semialdehyde:NAD+ 6-oxidoreductase
   2 H+ + NADH + L-2-aminoadipate -> H2O + NAD + L-allysine  (cytoplasm)
   Genes: KLMA_80299

881. L-2-Aminoadipate-6-semialdehyde:NADP+ 6-oxidoreductase
   2 H+ + NADPH + L-2-aminoadipate -> H2O + NADP(+) + L-allysine  (cytoplasm)
   Genes: KLMA_80299

882. Xylitol:NADP+ oxidoreductase
   NADP(+) + xylitol -> H+ + NADPH + D-xylose  (cytoplasm)
   Genes: KLMA_10683